AGORA2 Escherichia coli KTE35: genome-scale metabolic model of Escherichia coli KTE35 (version 2.01)
AGORA2 reconstructs the metabolism of human-associated microbes: drafts from KBase/ModelSEED refined with the DEMETER pipeline (Heinken et al. 2023, PMID 36658342).

The model has 3581 reactions, 3107 metabolites and 1362 genes. Metabolites by compartment: cytosol 1985, extracellular space 561, periplasm 561.

Subsystems (reactions, genes):
- Transport, periplasmatic: 1152, 0
- Exchange/demand reaction: 582, 115
- Glycerophospholipid metabolism: 204, 71
- Drug metabolism: 184, 3
- Fatty acid synthesis: 133, 14
- Nucleotide interconversion: 86, 74
- Arginine and proline metabolism: 44, 64
- Cell wall biosynthesis: 40, 41
- Reactions with no subsystem: 40, 18
- Glycolysis/gluconeogenesis: 38, 64
- Xenobiotics metabolism: 35, 39
- Phenylalanine metabolism: 34, 38
- Pyruvate metabolism: 32, 64
- Valine, leucine, and isoleucine metabolism: 31, 36
- Pentose phosphate pathway: 31, 42
- Methionine and cysteine metabolism: 30, 37
- Lipopolysaccharide biosynthesis: 30, 35
- Pentose and glucuronate interconversions: 29, 49
- Folate metabolism: 29, 33
- Ubiquinone and other terpenoid-quinone biosynthesis: 27, 17
- Starch and sucrose metabolism: 27, 32
- Fructose and mannose metabolism: 26, 46
- Citric acid cycle: 24, 36
- Flavonoid, isoflavonoid, and polyphenol metabolism: 23, 20
- Pyrimidine synthesis: 23, 22
- Glyoxylate and dicarboxylate metabolism: 22, 41
- NAD metabolism: 22, 28
- Lysine metabolism: 21, 23
- Glycine, serine, alanine, and threonine metabolism: 21, 37
- Fatty acid oxidation: 21, 21
- Vitamin B12 metabolism: 21, 14
- Terpenoid backbone biosynthesis: 20, 16
- Biotin metabolism: 19, 13
- Tryptophan metabolism: 18, 28
- Aminosugar metabolism: 18, 31
- Peptide metabolism: 18, 10
- Propanoate metabolism: 17, 32
- Pyrimidine catabolism: 16, 18
- Histidine metabolism: 16, 16
- Vitamin B6 metabolism: 15, 24
- Miscellaneous: 15, 28
- Thiamine metabolism: 15, 22
- Vitamin B2 metabolism: 15, 19
- Purine catabolism: 14, 22
- CoA synthesis: 13, 11
- Purine synthesis: 13, 13
- Sphingolipid metabolism: 13, 8
- Glutathione metabolism: 12, 25
- Glutamate metabolism: 12, 22
- Sulfur metabolism: 12, 19
- Alanine and aspartate metabolism: 12, 16
- Galactose metabolism: 11, 19
- Tyrosine metabolism: 9, 17
- Butanoate metabolism: 9, 9
- Heme synthesis: 9, 11
- Inositol phosphate metabolism: 9, 9
- Beta-alanine metabolism: 8, 16
- Urea cycle: 8, 16
- Ascorbate and aldarate metabolism: 7, 12
- N-glycan degradation: 7, 7
- Nitrogen metabolism: 7, 6
- Others: 7, 10
- Bile acid metabolism: 6, 2
- Nucleotide sugar metabolism: 6, 17
- Vitamin A metabolism: 6, 12
- Methane metabolism: 5, 7
- Plant polysaccharide degradation: 5, 3
- O-glycan degradation: 5, 2
- Unassigned: 5, 6
- Aminobenzoate degradation: 4, 5
- Nucleotide salvage pathway: 4, 6
- Phenylpropanoid biosynthesis: 4, 2
- Cholesterol metabolism: 4, 3
- Squalene and cholesterol synthesis: 4, 6
- Geraniol degradation: 4, 8
- Fluorobenzoate degradation: 3, 1
- Benzoate degradation: 3, 2
- Steroid metabolism: 3, 5
- Tetrahydrobiopterin metabolism: 3, 2
- Primary amine metabolism: 3, 4
- Fatty acid biosynthesis: 3, 2
- ROS detoxification: 3, 9
- Zeatin biosynthesis: 2, 2
- Toluene degradation: 2, 3
- Atrazine degradation: 2, 2
- Oxidative phosphorylation: 2, 3
- Biosynthesis of siderophore group nonribosomal peptides: 2, 3
- Diterpenoid biosynthesis: 2, 1
- tRNA Charging: 2, 3
- Bile acid synthesis: 2, 10
- Taurine and hypotaurine metabolism: 2, 6
- Histone phosphorylation: 2, 5
- Limonene and pinene degradation: 2, 2
- Naphthalene degradation: 2, 3
- CoA catabolism: 2, 3
- Selenoamino acid metabolism: 2, 4
- Carbon fixation pathways in prokaryotes: 1, 4
- Glycine, serine and threonine metabolism: 1, 1
- Ether lipid metabolism: 1, 1
- Transport, extracellular: 1, 0
- C5-branched dibasic acid metabolism: 1, 1
- Nicotine degradation: 1, 1
- Heparan sulfate degradation: 1, 1
- Glycosphingolipid metabolism: 1, 2
- Arachidonic acid metabolism: 1, 2
- D-Arginine and D-ornithine metabolism: 1, 2
- Cyanoamino acid metabolism: 1, 2
- Lipoate metabolism: 1, 2
- Carbon fixation in photosynthetic organisms: 1, 1
- Isoquinoline alkaloid biosynthesis: 1, 1